Exchange/demand reaction in Pseudomonas stutzeri NF13
Subsystem of AGORA2 Pseudomonas stutzeri NF13, a genome-scale metabolic model of Pseudomonas stutzeri NF13, version 2.01. It holds 162 reactions and 106 genes.
Reactions are grouped by the subsystem they have in other AGORA2 strains.

1. Demand for ATP, Cytosolic
   ATP + H2O -> ADP + H+ + phosphate  (cytoplasm)
   MetaNetX MNXR892

2. DNA replication
   -> DNA replication  (cytoplasm)
   Genes: unknown genes and B381_RS20510 and B381_RS06160 and B381_RS11700 and B381_RS16375 and B381_RS13930 and B381_RS11920 and unknown gene and B381_RS10500 and (B381_RS13130 or B381_RS01625) and B381_RS20520 and B381_RS00735 and B381_RS07110 and B381_RS10505 and B381_RS14115 and unknown gene and B381_RS21485 and unknown gene and B381_RS16485 and B381_RS20505 and (B381_RS16030 or B381_RS13230) and B381_RS13910

3. Protein biosynthesis
   -> Protein biosynthesis  (cytoplasm)
   Genes: B381_RS21590 and B381_RS10635 and (B381_RS03675 or B381_RS10510) and B381_RS15410 and B381_RS21985 and B381_RS11925 and B381_RS11915 and B381_RS10930 and B381_RS21605 and B381_RS15695 and B381_RS09070 and B381_RS21515 and B381_RS12835 and B381_RS02835 and B381_RS02825 and B381_RS15700 and B381_RS21585 and B381_RS16550 and B381_RS20610 and B381_RS03545 and B381_RS21600 and B381_RS21555 and B381_RS17480 and B381_RS21525 and B381_RS02845 and B381_RS00310 and B381_RS03540 and B381_RS21565 and B381_RS06145 and unknown gene and B381_RS02850 and B381_RS17710 and B381_RS15955 and B381_RS00325 and B381_RS21580 and B381_RS14125 and unknown gene and B381_RS15405 and B381_RS21575 and B381_RS15430 and B381_RS06235 and B381_RS21640 and B381_RS02005 and B381_RS21610 and B381_RS03555 and B381_RS20550 and B381_RS21615 and B381_RS02160 and B381_RS21635 and B381_RS21545 and B381_RS20545 and B381_RS15445 and B381_RS00330 and B381_RS11695 and B381_RS01455 and B381_RS19650 and B381_RS00305 and B381_RS21550 and B381_RS16555 and B381_RS21505 and B381_RS20500 and B381_RS21595 and B381_RS21630 and B381_RS05665 and B381_RS11495 and B381_RS21620 and B381_RS02840 and B381_RS21520 and B381_RS17475 and B381_RS00335 and B381_RS21625 and B381_RS19635 and B381_RS21540 and B381_RS21530 and B381_RS21560 and B381_RS21570 and B381_RS04555

4. RNA transcription
   -> RNA transcription  (cytoplasm)
   Genes: B381_RS15815 and B381_RS11670 and B381_RS21510 and B381_RS00315 and B381_RS11705 and B381_RS00320 and unknown gene and B381_RS21280 and unknown gene and B381_RS19640 and B381_RS20495 and B381_RS01475 and unknown gene

Boundary reactions, cytoplasm, leaves the system: 4-Hydroxy-benzyl alcohol; 5-deoxyribose; 5-Methylthio-D-ribose; S-Adenosyl-4-methylthio-2-oxobutanoate; Sodium; Biotin; 5-Deoxyadenosine; [ThiS protein].

Boundary reactions, extracellular, both ways: 2-Hydroxyphenylacetate; 5-Fluorouracil; 7-Aminoclonazepam; Malonate; L-cysteate(1-); Acetate; Acetoacetate; N-acetyl-D-glucosamine; Adenine; Adenosylcobalamin; 2-Oxoglutarate; L-alanine; L-alanyl-L-aspartate; L-alanyl-L-glutamine; L-alanyl-L-glutamate; L-alanylglycine; L-alanyl-L-histidine; L-alanyl-L-leucine; L-alanyl-L-threonine; 7-Amino Nitrozepam; Arbutin; L-arginine; L-aspartate; (R)-3-hydroxybutyrate; Biotin; Butyrate; butanesulfonate; benzoate; Benzamide; calcium(2+); Cob(I)alamin; Cob(II)alamin; Cadmium; L-cysteinylglycine; Chloramphenicol; Choline; Citrate; Chloride; Carbon dioxide; Co2+; cytosine; Cu2+; Clonazepam; 2-deoxy-D-ribose; Ethanolamine; ethanesulfonate; 5-Fluorocytosine; Fe2+; Fe3+; D-Fructose; Fumarate; galactitol; D-Glucosamine; glycolaldehyde; D-glucose; L-glutamate; Glycyl-L-asparagine; Glycyl-L-aspartate; Glycerol; Gly-Cys; Glycyl-L-glutamine; Glycyl-L-glutamate; Glycylleucine; Glycyl-L-methionine; Glycylphenylalanine; Glycylproline; Glycyl-L-tyrosine; proton; Water; Hexadecanoate (n-C16:0); hexanesulfonate; Hg2+; L-histidine; Hypoxanthine; L-isoleucine; Isethionic acid; potassium; D-lactate; L-lactate; L-leucine; L-lysine; L-malate; Maltose; Maltohexaose; maltotriose; D-Mannose; methanol; D-Methionine; L-methionine; L-methionyl-L-alanine; L-methionine-R-sulfoxide; L-Methionine Sulfoxide; magnesium; Mn2+; D-Mannitol; 3-(n-Morpholino)Propanesulfonic Acid; Menaquinone 8; methanesulfonate; Nitrogen; Nitrous oxide; Sodium; Nitrosochloramphenicol; Ammonium; NMN; Nitric oxide; Nitrite; Nitrate; Nitrazepam, Benzalin, Neozepam; O2; octadecanoate (n-C18:0); Ornithine; oxalate(2-); Lead; L-phenylalanine; Protoheme; hydrogenphosphate; Pimelate; (R)-Pantothenate; Diphosphate; L-proline; Putrescine; Pyruvate; D-ribose; Riboflavin; Salicin; D-glucitol; L-serine; sulfate; Spermidine; starch, structure 1 (1,6-{7[1,4-Glc], 4[1,4-Glc]}); starch, structure 2 (1,6-{2[1,4-Glc], [1,4-Glc]}); Succinate; Sucrose; sulfoacetate; Taurine; Thiamin; Trehalose; L-tryptophan; thiosulfate(2-); tetradecanoate (n-C14:0); L-tyrosine; uracil; Urea; L-valine; Xanthine; Zinc.

Boundary reactions, cytoplasm, both ways: Produced biomass; Peptidoglycan polymer (n-1 subunits); Sulfur; Thiocarboxy-[ThiS protein].

Genes: B381_RS20510, B381_RS06160, B381_RS11700, B381_RS16375, B381_RS13930, B381_RS11920, B381_RS10500, B381_RS13130, B381_RS01625, B381_RS20520, B381_RS00735, B381_RS07110, B381_RS10505, B381_RS14115, B381_RS21485, B381_RS16485, B381_RS20505, B381_RS16030, B381_RS13230, B381_RS13910, B381_RS21590, B381_RS10635, B381_RS03675, B381_RS10510, B381_RS15410, B381_RS21985, B381_RS11925, B381_RS11915, B381_RS10930, B381_RS21605, B381_RS15695, B381_RS09070, B381_RS21515, B381_RS12835, B381_RS02835, B381_RS02825, B381_RS15700, B381_RS21585, B381_RS16550, B381_RS20610, B381_RS03545, B381_RS21600, B381_RS21555, B381_RS17480, B381_RS21525, B381_RS02845, B381_RS00310, B381_RS03540, B381_RS21565, B381_RS06145, B381_RS02850, B381_RS17710, B381_RS15955, B381_RS00325, B381_RS21580, B381_RS14125, B381_RS15405, B381_RS21575, B381_RS15430, B381_RS06235, B381_RS21640, B381_RS02005, B381_RS21610, B381_RS03555, B381_RS20550, B381_RS21615, B381_RS02160, B381_RS21635, B381_RS21545, B381_RS20545, B381_RS15445, B381_RS00330, B381_RS11695, B381_RS01455, B381_RS19650, B381_RS00305, B381_RS21550, B381_RS16555, B381_RS21505, B381_RS20500, B381_RS21595, B381_RS21630, B381_RS05665, B381_RS11495, B381_RS21620, B381_RS02840, B381_RS21520, B381_RS17475, B381_RS00335, B381_RS21625, B381_RS19635, B381_RS21540, B381_RS21530, B381_RS21560, B381_RS21570, B381_RS04555, B381_RS15815, B381_RS11670, B381_RS21510, B381_RS00315, B381_RS11705, B381_RS00320, B381_RS21280, B381_RS19640, B381_RS20495, B381_RS01475